Achromobacter xylosoxidans PCF1_G1418 (cristalzucsd/Achromobacter_xylosoxidans): Exchange and demand reactions
Organism: Achromobacter xylosoxidans
356 reactions.

Boundary reactions, extracellular, both ways: Phosphate; CO2; Iron (Fe3+); H+; Manganese; Succinate; Fe2+; Zinc; Magnesium; Calcium; Nickel; Copper; Selenate; Co2+; H2O; Molybdate; Sulfate; Ammonium; Potassium; Sodium; Chloride; O2; Tungstate; Selenite.
Boundary reactions, extracellular, leaves the system: L-Methionine; L-Methionine Sulfoxide; N-Acetyl-D-glucosamine; Cellobiose; L-Carnitine; Hypoxanthine; L-Isoleucine; Choline; L-Lactate; L-Leucine; D-Gluconate; Nitrate; Ornithine; L-Glutamine; L-Proline; Glycerol; D-Mannose; Adenine; 4-Aminobutanoate; Acetate; 2-Oxoglutarate; L-Alanine; L-Arginine; L-Aspartate; Pyruvate; Thymidine; D-Ribose; L-Tyrosine; Cytidine; Deoxycytidine; Fumarate; D-Sorbitol; L-Glutamate; Guanine; Biotin; Putrescine; Spermidine; Thymine; Xanthosine; D-Glucose; Allantoin; Uracil; L-Valine; Xanthine; Deoxyguanosine; L-Arabinose; D-Fructose; D-Galactose; D-Xylose; Deoxyuridine; Formate; Glycine; Hydrogen; L-Lysine; L-Serine; Thiamin; L-Tryptophan; Deoxyinosine; FMN; Oxidized glutathione; Trimethylamine N-oxide; Acetaldehyde; Melibiose; Sucrose; Trehalose; Hexadecenoate (n-C16:1); D-Lactate; Tetradecenoate (n-C14:1); Hydrogen sulfide; Reduced glutathione; Meso-2,6-Diaminoheptanedioate; N-Acetylneuraminate; AMP; Dihydroxyacetone; L-Fucose; D-Methionine; L-tartrate; Taurine; Maltopentaose; D-Glyceraldehyde; D-Glucuronate; NMN; Urea; D-Fructose 6-phosphate; L-Rhamnose; Tetradecanoate (n-C14:0); Glycolate; D-Glucose 6-phosphate; 2-Dehydro-3-deoxy-D-gluconate; S-Methyl-L-methionine; D-Galactarate; L-Idonate; Indole; 3-hydroxycinnamic acid; Acetoacetate; N-Acetyl-D-mannosamine; D-Galacturonate; Adenosine; Inosine; Glycerol 3-phosphate; Butyrate (n-C4:0); Lactose; Octadecanoate (n-C18:0); Cob(I)alamin; Nicotinate; Deoxyadenosine; D-Serine; D-Glucosamine 6-phosphate; 1,5-Diaminopentane; Octadecenoate (n-C18:1); Cyanate; D-Galactonate; Glycine betaine; Sulfite; L-Ascorbate; Beta-Alanine; Agmatine; Myo-Inositol hexakisphosphate; Phosphonate; Hexanoate (n-C6:0); L-Lyxose; N-Acetylmuramate; Decanoate (n-C10:0); D-Allose; Octanoate (n-C8:0); Gamma-butyrobetaine; L-Xylulose; GDP; GTP; Trimethylamine; D-Fructuronate; Maltotriose; Cobinamide; Aerobactin; Coprogen; Methane; Adenosylcobalamin; Propionate (n-C3:0); Nitric oxide; Flavin adenine dinucleotide oxidized; Methanol; Fe(III)dicitrate; Fe(III)hydroxamate; Ferrichrome; Fe-enterobactin; Generic ferrioxamine-Fe-III; 3 AMP; Guanosine 3 phosphate; 3 UMP; (R)-Glycerate.
Boundary reactions, extracellular, leaves the system: (enterobacterial common antigen)x4 core oligosaccharide lipid A; D-Malate; Mercury charged 2; Protoheme; Methanesulfonate; 2',3'-Cyclic AMP; 2',3'-Cyclic GMP; 2',3'-Cyclic UMP; Sulfoacetate; Butanesulfonate; Ethanesulfonate; Tyramine; IMP; Fe(III)hydoxamate, unloaded; 2,3-diaminopropionate; Cadmium; Enterochelin; Ferrichrome minus Fe(III); Cys Gly; N,N'-diacetylchitobiose; GMP; Hydrogen peroxide; UMP; Pyridoxamine; Fructoselysine; Phosphoethanolamine KDO(2)-lipid (A); Hepta-acylated core oligosaccharide lipid A (E. coli); Ethanolamine; Hexadecanoate (n-C16:0); D-Glucarate; D-Alanine; D-Mannitol; Maltose; (R)-Pantothenate; L-Asparagine; Citrate; L-Malate; D-Glucosamine; Myo-Inositol; L-Phenylalanine; L-Threonine; Uridine; Dodecanoate (n-C12:0); Alpha-D-Ribose 5-phosphate; Glycerol 2-phosphate; Hepta-acylated KDO(2)-lipid (A); CMP; Maltohexaose; Cytosine; Ethanol; Sn-Glycero-3-phosphoethanolamine; Phenylacetaldehyde; L-Histidine; Dimethyl sulfoxide; (S)-Propane-1,2-diol; Phenylpropanoate; N-Acetyl-D-glucosamine 1-phosphate; Galactitol; D-Glucuronate 1-phosphate; L-Threonine O-3-phosphate; Formaldehyde; Pyridoxine; N-Acetyl-D-galactosamine; Sulfur dioxide; Dimethyl sulfide; N-Acetyl-D-galactosamine 1-phosphate; Hydrogen cyanide; Phosphotyrosine; UDP-N-acetyl-D-glucosamine; UDP-N-acetyl-D-galactosamine; UDPglucose; UDPgalactose; UDP-D-glucuronate; 1,4-alpha-D-glucan; O-Phospho-L-serine; Xanthosine 5'-phosphate; DAMP; DIMP C10H12N4O7P; Isethionic acid; Arsenite; Thiocyanate; Ferric 2,3-dihydroxybenzoylserine; Ferroxamine minus Fe(3); Sn-Glycero-3-phosphocholine; Glycerophosphoglycerol; Sn-Glycero-3-phospho-1-inositol; Glycerophosphoserine; Phenethylamine; 3,4-Dihydroxyphenylacetaldehyde; L-Cysteine; Guanosine; Orotate; 2(alpha-D-Mannosyl)-D-glycerate; L-methionine-R-sulfoxide; DGMP; 4-Hydroxyphenylacetaldehyde; 3-(3-hydroxy-phenyl)propionate; D-Mannose 6-phosphate; Thiosulfate; Nitrous oxide; Maltotetraose; D-Alanyl-D-alanine; DTMP; Lipoate; Pyridoxal; D-Glucose 1-phosphate; L-Prolinylglycine; Beta D-Galactose; DUMP; (R)-Propane-1,2-diol; Superoxide anion; Alpha-D-Galactose 1-phosphate; DCMP; 2',3'-Cyclic CMP; 3 CMP; Urate; Shikimate; Coprogen unloaded (no Fe(III)); Silver; D-Cysteine; O-Acetyl-L-serine; Cu+; Aerobactin minus Fe3; Dopamine; D-tartrate; L-Galactonate; L-Homoserine; D-Carnitine; L-alanine-D-glutamate-meso-2,6-diaminoheptanedioate-D-alanine; 5-Dehydro-D-gluconate; L-alanine-D-glutamate-meso-2,6-diaminoheptanedioate; Psicoselysine; N-Acetyl-D-glucosamine(anhydrous)N-Acetylmuramic acid; Propanal; L-alanine-D-glutamate; 5-Methylthio-D-ribose; L-alanine-L-glutamate; Tetracycline; Minocycline; Arbutin; D-Xylonate; (2R,4S)-2-methyl-2,3,3,4-tetrahydroxytetrahydrofuran; Doxorubicin; 2,3-Dihydroxypropane-1-sulfonate; Cesium ion; Fusidic acid; Methylphosphonic acid; Chloramphenicol; Novobiocin; 2 Deoxy D glucose.
Boundary reactions, extracellular, leaves the system: Sulphoquinovose; 4-aminobenzoyl-glutamate; Rifampin; 1-O-methyl-Beta-D-glucuronate; Quinate; 3-Hydroxypropanoate; 2-Oxobutanoate; Glyoxylate; Glycogen; Gamma-glutamyl-gamma aminobutyric acid; 4-Hydroxybenzoate; Oxalate; N-Acetyl-L-glutamate; D-Glutamate; L-Citrulline; Hydroxylamine; Gly asp L; Gly glu L; L alanylglycine; Gly pro L; Ala L asp L; Ala Gln; Ala L glu L; Ala His; Ala Leu; Ala L Thr L; Gly asn L; Gly Gln; Gly Met; Met L ala L.
Boundary reactions, cytoplasm, leaves the system: Uracil.
Boundary reactions, extracellular, closed by default: Nitrite.